1496.32583.PATRIC.KEGGprot.bhi (csbl/cdifficile_diet_interactions): One carbon pool by folate
Organism: an organism or community that the file does not name
14 reactions and 8 genes.
The model file names no subsystems; reactions are grouped by the subsystem or pathway that their identifiers have in BiGG, VMH, KEGG or MetaCyc, so a group may be only a fragment of its pathway.
Gene identifiers with a prefix, such as ttr:Tter_0694, appear to be sequence matches in KEGG and can belong to other species.

reaction | equation | compartment | EC | gene rule | PMID
rxn02283_c: 5-Formyltetrahydrofolate:L-glutamate N-formiminotransferase | 5-Formyltetrahydrofolate + L-Glutamate -> N-Formyl-L-glutamate + H+ + Tetrahydrofolate | cytosol | 2.1.2.5 | ttr:Tter_0694 | -
rxn12649_c: 5,6,7,8-Tetrahydrofolate:Nadp+ Oxidoreductase | Folate + 2 NADPH + 2 H+ <-> 2 NADP + Tetrahydrofolate | cytosol | 1.5.1.3 | dat:HRM2_08780 or magq:MGMAQ_1565 | -
rxn30104_c: 5,6,7,8-tetrahydrofolate:NADP+ oxidoreductase | NADP + Tetrahydrofolate <-> NADPH + H+ + Dihydrofolate | cytosol | 1.5.1.3 | dat:HRM2_08780 or magq:MGMAQ_1565 | -
rxn01601_c: Dihydrofolate:NAD+ oxidoreductase | NAD + Dihydrofolate <-> NADH + H+ + Folate | cytosol | 1.5.1.3 | dat:HRM2_08780 or magq:MGMAQ_1565 | -
rxn14120_c: 5,6,7,8-Tetrahydrofolate:NAD+ oxidoreductase | 2 NAD + Tetrahydrofolate <-> 2 NADH + 2 H+ + Folate | cytosol | 1.5.1.3 | dat:HRM2_08780 or magq:MGMAQ_1565 | -
rxn01602_c: Dihydrofolate:NADP+ oxidoreductase | NADP + Dihydrofolate <-> NADPH + H+ + Folate | cytosol | 1.5.1.3 | dat:HRM2_08780 or magq:MGMAQ_1565 | -
rxn32434_c: 5,6,7,8-Tetrahydrofolate:NAD+ oxidoreductase | NADH + H+ + Dihydrofolate <-> NAD + Tetrahydrofolate | cytosol | 1.5.1.3 | dat:HRM2_08780 or magq:MGMAQ_1565 | -
rxn31923_c: Formate--Tetrahydrofolate Ligase | ATP + Formate + Tetrahydrofolate <-> ADP + Phosphate + 10-Formyltetrahydrofolate | cytosol | 6.3.4.3 | cdf:CD630_07180 | -
rxn35246_c: Methenyltetrahydrofolate Cyclohydrolase | H+ + 10-Formyltetrahydrofolate <-> H2O + 5-10-Methenyltetrahydrofolate | cytosol | 3.5.4.9 | pdc:CDIF630_00836 | -
rxn01654_c: 5-Formiminotetrahydrofolate ammonia-lyase (cyclizing) | 5-Formiminotetrahydrofolate + 2 H+ <-> 5-10-Methenyltetrahydrofolate + NH3 | cytosol | 4.3.1.4 | ttr:Tter_0694 | -
rxn32777_c: Methylenetetrahydrofolate Dehydrogenase (Nadp+) | NADPH + 5-10-Methenyltetrahydrofolate <-> NADP + 5-10-Methylenetetrahydrofolate | cytosol | 1.5.1.5 | pdc:CDIF630_00836 | -
rxn35346_c: 5-Methyltetrahydrofolate:Nad+ Oxidoreductase | NADH + H+ + 5-10-Methylenetetrahydrofolate <-> NAD + 5-Methyltetrahydrofolate | cytosol | 1.5.1.20 | cdc:CD196_0667 or tid:Thein_1161 | -
rxn31870_c: 5,10-methylenetetrahydrofolate reductase (FADH)-(NADP) | NADPH + H+ + 5-10-Methylenetetrahydrofolate <-> NADP + 5-Methyltetrahydrofolate | cytosol | 1.5.1.20 | cdc:CD196_0667 or tid:Thein_1161 | -
rxn32228_c: 5-Formyltetrahydrofolate Cyclo-Ligase | ATP + 5-Formyltetrahydrofolate -> ADP + Phosphate + 5-10-Methenyltetrahydrofolate | cytosol | 6.3.3.2 | cdc:CD196_3246 | -

Genes: cdc:CD196_0667, tid:Thein_1161, ttr:Tter_0694, pdc:CDIF630_00836, dat:HRM2_08780, magq:MGMAQ_1565, cdf:CD630_07180, cdc:CD196_3246